Caprolactam degradation - Streptomyces sp. 769
KEGG pathway stre00930
Organism: Streptomyces sp. 769 (Prokaryotes > Bacteria > Actinomycetota > Streptomyces)
The steps and any description are KEGG's general ones. This genome's genes are matched to them by orthology.
Class: Metabolism > Xenobiotics biodegradation and metabolism

## Reactions
  epsilon-Caprolactone => 6-Hydroxyhexanoic acid. epsilon-Caprolactone + H2O <=> 6-Hydroxyhexanoic acid (R03751, EC 3.1.1.83). Catalysed by epsilon-lactone hydrolase: GZL_01558.
  Adipate semialdehyde => Adipate. Adipate semialdehyde + NADP+ + H2O <=> Adipate + NADPH + H+ (R05099, EC 1.2.1.4). Catalysed by NADP-dependent aldehyde dehydrogenase: GZL_06632.
  5-Carboxy-2-pentenoyl-CoA => (3S)-3-Hydroxyadipyl-CoA. 5-Carboxy-2-pentenoyl-CoA + H2O <=> (3S)-3-Hydroxyadipyl-CoA (R06942, EC 4.2.1.17). Catalysed by enoyl-CoA hydratase: GZL_08099, GZL_02173, GZL_03298; 3-hydroxyacyl-CoA dehydrogenase / enoyl-CoA hydratase / 3-hydroxybutyryl-CoA epimerase: GZL_02023.
  (3S)-3-Hydroxyadipyl-CoA => 3-Oxoadipyl-CoA. (3S)-3-Hydroxyadipyl-CoA + NAD+ <=> 3-Oxoadipyl-CoA + NADH + H+ (R06941, EC 1.1.1.35). Catalysed by 3-hydroxyacyl-CoA dehydrogenase / enoyl-CoA hydratase / 3-hydroxybutyryl-CoA epimerase: GZL_02023.

## Compounds on the reference map, across all species
Cyclohexanone; Cyclohexylamine; Cyclohexanol; 2-Hydroxycyclohexan-1-one; N-(6-Aminohexanoyl)-6-aminohexanoate; epsilon-Caprolactone; 3-Oxoadipyl-CoA; 6-Aminohexanoate; Cyclohexylsulfamate; 6-Hydroxyhexan-6-olide; trans-1,2-Cyclohexanediol; 1,8-Diazacyclotetradecane-2,9-dione; Adipate semialdehyde; 6-Hydroxyhexanoic acid; Adipate; Cyclohexane-1,2-dione; epsilon-Caprolactam; Cyclohexane; N-Cyclohexylformamide; Cyclohexyl isocyanide; cis-1,2-Cyclohexanediol; Adipyl-CoA; 5-Carboxy-2-pentenoyl-CoA; (3S)-3-Hydroxyadipyl-CoA; [N-(6-Aminohexanoyl)]n; 6-Aminohexanoate cyclic oligomer

## Related pathways
  Benzoate degradation
